A KEGG organism pathway
Organism: Paenibacillus sp. 32O-W (Prokaryotes > Bacteria > Bacilli > Paenibacillus)
Genes are placed on KEGG's reference pathway by orthology. The organism may not use every step.

[Reaction sequence 1]
(1) L-Glutamate => L-Glutamyl-tRNA(Glu). tRNA(Glu) + L-Glutamate + ATP <=> L-Glutamyl-tRNA(Glu) + Diphosphate + AMP (R05578, EC 6.1.1.17). Catalysed by glutamyl-tRNA synthetase: IJ21_22770.
(2) L-Glutamyl-tRNA(Glu) => (S)-4-Amino-5-oxopentanoate. L-Glutamyl-tRNA(Glu) + NADPH + H+ <=> (S)-4-Amino-5-oxopentanoate + tRNA(Glu) + NADP+ (R04109, EC 1.2.1.70). Catalysed by glutamyl-tRNA reductase: IJ21_15690.
(3) (S)-4-Amino-5-oxopentanoate => 5-Aminolevulinate. 5-Aminolevulinate <=> (S)-4-Amino-5-oxopentanoate (R02272, EC 5.4.3.8). Catalysed by glutamate-1-semialdehyde 2,1-aminomutase: IJ21_15730, IJ21_46680.
(4) 5-Aminolevulinate => Porphobilinogen. 2 5-Aminolevulinate <=> Porphobilinogen + 2 H2O (R00036, EC 4.2.1.24). Catalysed by porphobilinogen synthase: IJ21_15720.
(5) Porphobilinogen => Hydroxymethylbilane. 4 Porphobilinogen + H2O <=> Hydroxymethylbilane + 4 Ammonia (R00084, EC 2.5.1.61). Catalysed by hydroxymethylbilane synthase: IJ21_15700.
(6) Hydroxymethylbilane => Uroporphyrinogen III. Hydroxymethylbilane <=> Uroporphyrinogen III + H2O (R03165, EC 4.2.1.75). Catalysed by uroporphyrinogen-III synthase: IJ21_31640; uroporphyrinogen III methyltransferase / synthase: IJ21_15710.
(7) Uroporphyrinogen III => Coproporphyrinogen III. Uroporphyrinogen III <=> Coproporphyrinogen III + 4 CO2 (R03197, EC 4.1.1.37). Catalysed by uroporphyrinogen decarboxylase: IJ21_36100.
(8) Coproporphyrinogen III => Protoporphyrinogen IX. Coproporphyrinogen III + 2 S-Adenosyl-L-methionine <=> Protoporphyrinogen IX + 2 CO2 + 2 L-Methionine + 2 5'-Deoxyadenosine (R06895, EC 1.3.98.3). Catalysed by oxygen-independent coproporphyrinogen III oxidase: IJ21_16320.
(9) Protoporphyrinogen IX => Protoporphyrin. Protoporphyrinogen IX + 3 Oxygen <=> Protoporphyrin + 3 Hydrogen peroxide (R03222, EC 1.3.3.4). Catalysed by protoporphyrinogen/coproporphyrinogen III oxidase: IJ21_36080.
(10) Protoporphyrin => Heme. Protoporphyrin + Fe2+ <=> Heme + 2 H+ (R00310, EC 4.98.1.1). Catalysed by protoporphyrin/coproporphyrin ferrochelatase: IJ21_11670, IJ21_36090.

[Reaction sequence 2]
(1) L-Glutamyl-tRNA(Glu) => (S)-4-Amino-5-oxopentanoate. Reaction R04109 (IJ21_15690), as in step 2 of reaction sequence 1.
(2) (S)-4-Amino-5-oxopentanoate => 5-Aminolevulinate. Reaction R02272 (IJ21_15730, IJ21_46680), as in step 3 of reaction sequence 1.
(3) 5-Aminolevulinate => Porphobilinogen. Reaction R00036 (IJ21_15720), as in step 4 of reaction sequence 1.
(4) Porphobilinogen => Hydroxymethylbilane. Reaction R00084 (IJ21_15700), as in step 5 of reaction sequence 1.
(5) Hydroxymethylbilane => Uroporphyrinogen III. Reaction R03165 (IJ21_31640, IJ21_15710), as in step 6 of reaction sequence 1.
(6) Uroporphyrinogen III => Coproporphyrinogen III. Reaction R03197 (IJ21_36100), as in step 7 of reaction sequence 1.
(7) Coproporphyrinogen III => Coproporphyrin III. Coproporphyrinogen III + 3 Oxygen <=> Coproporphyrin III + 3 Hydrogen peroxide (R04178, EC 1.3.3.15). Catalysed by protoporphyrinogen/coproporphyrinogen III oxidase: IJ21_36080.
(8) Coproporphyrin III => Fe-coproporphyrin III. Fe-coproporphyrin III + 2 H+ <=> Coproporphyrin III + Fe2+ (R11329, EC 4.99.1.9). Catalysed by protoporphyrin/coproporphyrin ferrochelatase: IJ21_11670, IJ21_36090.
(9) Fe-coproporphyrin III => Heme. Fe-coproporphyrin III + 2 Hydrogen peroxide <=> Heme + 2 CO2 + 4 H2O (R11522, EC 1.3.98.5). Catalysed by hydrogen peroxide-dependent heme synthase: IJ21_13710.

[Reaction sequence 3 (genes listed for only part of it)]
(1) Cob(II)yrinate a,c diamide => Adenosyl cobyrinate a,c diamide. 2 ATP + 2 Cob(II)yrinate a,c diamide + [Reduced NADPH---hemoprotein reductase] <=> 2 Triphosphate + 2 Adenosyl cobyrinate a,c diamide + [Oxidized NADPH---hemoprotein reductase] (R12184, EC 2.5.1.17). Catalysed by cob(I)alamin adenosyltransferase: IJ21_39510.
(2) Adenosyl cobyrinate a,c diamide => Adenosyl cobyrinate hexaamide. Reaction R05225. No gene is listed for this step.
(3) Adenosyl cobyrinate hexaamide => Adenosyl cobinamide. Reaction R07302. No gene is listed for this step.
(4) Adenosyl cobinamide => Adenosyl cobinamide phosphate. Adenosyl cobinamide + ATP <=> Adenosyl cobinamide phosphate + ADP (R05221, EC 2.7.1.156). Catalysed by adenosylcobinamide kinase / adenosylcobinamide-phosphate guanylyltransferase: IJ21_22750. Alternatively: Adenosyl cobinamide + GTP <=> Adenosyl cobinamide phosphate + GDP (R06558, EC 2.7.1.156). Catalysed by adenosylcobinamide kinase / adenosylcobinamide-phosphate guanylyltransferase: IJ21_22750.
(5) Adenosyl cobinamide phosphate => Adenosine-GDP-cobinamide. Adenosyl cobinamide phosphate + GTP <=> Adenosine-GDP-cobinamide + Diphosphate (R05222, EC 2.7.7.62). Catalysed by adenosylcobinamide kinase / adenosylcobinamide-phosphate guanylyltransferase: IJ21_22750.
(6) New starting compound: Dimethylbenzimidazole => N1-(5-Phospho-alpha-D-ribosyl)-5,6-dimethylbenzimidazole. Nicotinate D-ribonucleotide + Dimethylbenzimidazole <=> Nicotinate + N1-(5-Phospho-alpha-D-ribosyl)-5,6-dimethylbenzimidazole + H+ (R04148, EC 2.4.2.21). Catalysed by nicotinate-nucleotide--dimethylbenzimidazole phosphoribosyltransferase: IJ21_22740.
(7) N1-(5-Phospho-alpha-D-ribosyl)-5,6-dimethylbenzimidazole => alpha-Ribazole. Reaction R04594. No gene is listed for this step.
(8) Adenosine-GDP-cobinamide + alpha-Ribazole => Cobamide coenzyme. Cobamide coenzyme + GMP <=> Adenosine-GDP-cobinamide + alpha-Ribazole (R05223, EC 2.7.8.26). Catalysed by adenosylcobinamide-GDP ribazoletransferase: IJ21_22760.

[Further reactions]
* Uroporphyrinogen III => Precorrin 2. 2 S-Adenosyl-L-methionine + Uroporphyrinogen III <=> 2 S-Adenosyl-L-homocysteine + Precorrin 2 (R03194, EC 2.1.1.107). Catalysed by uroporphyrinogen III methyltransferase / synthase: IJ21_15710.
* Cob(I)yrinate a,c diamide => Adenosyl cobyrinate a,c diamide. Cob(I)yrinate a,c diamide + ATP <=> Adenosyl cobyrinate a,c diamide + Triphosphate (R05220, EC 2.5.1.17). Catalysed by cob(I)alamin adenosyltransferase: IJ21_39510.
* Uroporphyrinogen I => Coproporphyrinogen I. Uroporphyrinogen I <=> Coproporphyrinogen I + 4 CO2 (R04972, EC 4.1.1.37). Catalysed by uroporphyrinogen decarboxylase: IJ21_36100.
* Heme => Heme O. Heme + H2O + trans,trans-Farnesyl diphosphate <=> Heme O + Diphosphate (R07411, EC 2.5.1.141). Catalysed by heme o synthase: IJ21_13150.
* Heme O => Heme A. Heme O + H2O + 2 Acceptor <=> Heme A + 2 Reduced acceptor (R07412, EC 1.17.99.9). Catalysed by heme a synthase: IJ21_13510.
* Heme => 5-Oxo-delta-bilirubin + Fe2+. Heme + 5 Reduced acceptor + 4 Oxygen <=> 5-Oxo-delta-bilirubin + Fe2+ + Formaldehyde + 5 Acceptor + 4 H2O (R10468, EC 1.14.99.48). Catalysed by heme oxygenase (staphylobilin-producing): IJ21_31410.
* Cob(I)alamin => Cobamide coenzyme. ATP + Cob(I)alamin <=> Triphosphate + Cobamide coenzyme (R01492, EC 2.5.1.17). Catalysed by cob(I)alamin adenosyltransferase: IJ21_39510.
* Cobinamide => Adenosyl cobinamide. ATP + Cobinamide <=> Triphosphate + Adenosyl cobinamide (R07268, EC 2.5.1.17). Catalysed by cob(I)alamin adenosyltransferase: IJ21_39510.

This pathway is Porphyrin metabolism - Paenibacillus sp. 32O-W.
KEGG pathway pow00860
Class: Metabolism > Metabolism of cofactors and vitamins

[Modules complete in this genome]
* Heme biosynthesis, plants and bacteria, glutamate => heme (M00121)
* Heme biosynthesis, bacteria, glutamyl-tRNA => coproporphyrin III => heme (M00926)
